A KEGG organism pathway
Organism: Chlamydia trachomatis Sweden2 (Prokaryotes > Bacteria > Chlamydiota > Chlamydia)
Projected from a reference pathway through KEGG orthologs, so not all of it need apply to this organism.

[Interactions and regulation (reference wiring, genes placed by orthology)]
  D-Glucose 6-phosphate is linked to uhpC (relation type not given).
  Acetoacetate is linked to atoS (relation type not given).
  atoS activates atoC by phosphorylation.

[Genes]
  htrA (SW2_8381): serine protease [K04771; EC 3.4.21.107]
  fliA (SW2_0621): RNA polymerase sigma factor [K02405]
  dnaA (SW2_2521): Chromosomal replication initiation protein [K02313]
  dnaA2 (SW2_2771): Chromosomal replication initiation protein [K02313]
  uhpC (SW2_5541): putative sugar phosphate permease [K07783]
  atoS (SW2_4761): two component regulator, histidine kinase [K07710; EC 2.7.13.3]
  atoC (SW2_4771): two component system response regulator [K07714]
  rpoN (SW2_6201): RNA polymerase sigma-54 factor [K03092]
  cydA (SW2_0131): cytochrome d ubiquinol oxidase subunit I [K00425; EC 7.1.1.7]
  cydB (SW2_0141): cytochrome d ubiquinol oxidase subunit II [K00426; EC 7.1.1.7]

The pathway described above: Two-component system - Chlamydia trachomatis Sweden2
KEGG pathway csw02020
Class: Environmental Information Processing > Signal transduction
